Reactions with no subsystem in Streptococcus pyogenes MGAS1882
Subsystem of 1010840.4 (emmamglass/PATHGENN), a genome-scale metabolic model of Streptococcus pyogenes MGAS1882. It holds 85 reactions and 71 genes.
The model names genes by KEGG entries, such as ful:C4N20_15065. These are probably homologs, not this organism's own genes.

1. precorrin-6Y C5,15-methyltransferase (decarboxylating), EC 2.1.1.132
   Cobalt-precorrin 6B + 2 S-Adenosyl-L-methionine <=> Cobalt-precorrin 8 + CO2 + 2 S-Adenosyl-homocysteine + H+  (cytosol)
   Genes: ful:C4N20_15065 or eav:EH197_13965 or mfe:Mefer_0878

2. Pled, EC 2.7.7.65
   2 GTP <=> cdiGMP + 2 PPi + 2 H+  (cytosol)
   Genes: mac:MA_2445 or nam:NAMH_1049 or chit:FW415_19480 or asoc:CB4_03438 or pfac:PFJ30894_00939

3. N-Acetylmuramoyl-Ala amidohydrolase, EC 3.5.1.28
   N-Acetylmuramoyl-Ala + H2O <=> N-Acetyl-D-muramoate + L-Alanine  (cytosol)
   Genes: aur:HMPREF9243_1865 or ssr:SALIVB_1124 or cdj:BFC22_03470 or aoe:Clos_2439 or ciu:G4D55_17695

4. Ornithine Ketoacid Aminotransferase, EC 2.6.1.13
   Pyruvate + Ornithine <=> L-Alanine + L-Glutamate5-semialdehyde  (cytosol)

5. Protein biosynthesis
   0.5 L-Threonine + 0.05 L-Tryptophan + 0.5 L-Alanine + 0.25 L-Arginine + 0.5 L-Asparagine + 0.5 L-Aspartate + 0.05 L-Cysteine + 0.25 L-Glutamine + 0.5 L-Glutamate + 0.5 Glycine + 0.05 L-Histidine + 0.5 L-Isoleucine + 0.5 L-Leucine + 0.5 L-Lysine + 0.25 L-Methionine + 0.5 L-Phenylalanine + 0.25 L-Proline + 0.5 L-Serine + 0.25 L-Tyrosine + 0.5 L-Valine + H2O + 20 ATP => Protein biosynthesis + 20 ADP + 20 Phosphate  (cytosol)

6. Biomass Reaction
   0.4 Protein biosynthesis + 0.15 RNA transcription + 0.05 DNA replication + 0.05 Lipid + 0.2 Cell Wall polymer + 0.2 Cofactor Pool + 20 H2O + 20 ATP => Biomass + 20 ADP + 20 Phosphate  (cytosol)

7. 2-dehydro-L-idonate:NADP+ 5-oxidoreductase, EC 1.1.1.274
   2-Dehydro-D-galactonate + NADP <=> 2,5-diketo-D-gluconate + NADPH + H+  (cytosol)
   Genes: shy:SHJG_0670

8. Purine-Nucleoside:Phosphate Ribosyltransferase, EC 2.4.2.1
   Purine + Ribose 1-phosphate => Nebularine + Phosphate  (cytosol)
   Genes: spy:SPy_0894 or spy:SPy_0892

9. Dihydrolipoamide Dehydrogenase, EC 1.8.1.4
   Dihydrolipoamide + NAD <=> NADH + H+ + Lipoamide  (cytosol)
   Genes: stg:MGAS15252_0782

10. 3-Methyl-2-Oxobutanoate:Lipoamide Oxidoreductase(Decarboxylating And Acceptor-2-Methylpropanoylating), EC 1.2.4.4
   3-Methyl-2-oxobutanoate + Lipoamide + H+ => S-(2-Methylpropionyl)-dihydrolipoamide + CO2  (cytosol)
   Genes: phm:PSMK_10410

11. 2-oxoisovalerate dehydrogenase, putative / 3-methyl-2-oxobutanoate dehydrogenase, putative / branched-chain alpha-keto acid dehydrogenase E1 alpha subunit, putative, EC 1.2.4.4
   2-Oxo-3-methylvalerate + H+ + Lipoamide <=> S-(2-Methylbutanoyl)-dihydrolipoamide + CO2  (cytosol)
   Genes: phm:PSMK_10410

12. PYRUVATEDECARB-RXN, EC 1.2.4.1
   Pyruvate + H+ + Lipoamide => S-Acetyldihydrolipoamide + CO2  (cytosol)
   Genes: spz:M5005_Spy0752 or spm:spyM18_1009

13. tRNA-guanine:queuine tRNA-ribosyltransferase, EC 2.4.2.29
   Base Q + tRNA guanine <=> tRNA queuine + Guanine  (cytosol)
   Genes: psf:PSE_3210 or spi:MGAS10750_Spy0170

14. Citrate Oxaloacetate-Lyase (Forming Acetate From The Pro-S Carboxymethyl Group Of Citrate), EC 4.1.3.6
   Citrate <=> Acetate + Oxaloacetate  (cytosol)
   Genes: spy:SPy_1188 or stg:MGAS15252_0903 or stg:MGAS15252_0905

15. O3-Acetyl-L-serine acetate-lyase (adding hydrogen sulfide), EC 2.5.1.47, 2.5.1.49
   H2S2O3 + O-Acetyl-L-serine + trdrd <=> L-Cysteine + Acetate + H+ + Sulfite + trdox  (cytosol)
   Genes: mbry:B1812_01580 or spf:SpyM50462

16. Acetate:citrate-(pro-3S)-lyase(thiol-form) ligase (AMP-forming), EC 6.2.1.22
   Citrate (pro-3S)-lyase (thiol form) + ATP + Acetate <=> Citrate (pro-3S)-lyase (acetyl form) + PPi + AMP + H+  (cytosol)
   Genes: stg:MGAS15252_0908

17. Hydrogen Sulfide Nadp Oxidoreductase
   H2S + 3 H2O + NADP <=> Sulfite + NADPH + 5 H+  (cytosol)
   Genes: rpc:RPC_0660 or ble:BleG1_0799

18. Amp,Sulfite:Thioredoxin-Disulfide Oxidoreductase(Adenosine-5'-Phosphosulfate-Forming), EC 1.8.4.10
   APS + trdrd <=> AMP + H+ + Sulfite + trdox  (cytosol)

19. 2'-Deoxyribonucleoside Triphosphate:Oxydized-Thioredoxin 2'-Oxidoreductase, EC 1.17.4.2
   2'-Deoxyribonucleoside triphosphate + H2O + trdox <=> Ribonucleoside triphosphate + trdrd  (cytosol)
   Genes: cace:CACET_c36640

20. Nadh2-Dependent Aspartate Dehydrogenase, EC 1.4.1.21
   H2O + L-Aspartate + NAD(P)+ <=> NH3 + Oxaloacetate + H+ + NADH-P-OR-NOP  (cytosol)

21. 4-Aminobenzoate Hydroxylase, EC 1.14.13.27
   O2 + 2 H+ + ABEE + NADH-P-OR-NOP <=> H2O + CO2 + p-Aminophenol + NAD(P)+  (cytosol)

22. Dihydrodipicolinate Reductase, EC 1.3.1.26
   tetrahydrodipicolinate + NAD(P)+ <=> Dihydrodipicolinate + H+ + NADH-P-OR-NOP  (cytosol)

23. [enzyme]-S-sulfanylcysteine:tRNA-uridine sulfurtransferase(ATP-hydrolysing), EC 2.8.1.4
   tRNA uridine + C15812 + ATP <=> tRNA containing s2U + C15811 + PPi + AMP  (cytosol)
   Genes: stg:MGAS15252_1729

24. Monocarboxylic acid amide amidohydrolase, EC 3.5.1.4
   Monocarboxylic acid amide + H2O <=> Carboxylic acid + NH3  (cytosol)
   Genes: stg:MGAS15252_0730 or vei:Veis_0353 or lagg:B0E33_10030

25. CTP:tRNA cytidylyltransferase, EC 2.7.7.72
   tRNA with a 3' cytidine + CTP <=> tRNA with a 3' CC + PPi + H+  (cytosol)
   Genes: asac:ATHSA_1830 or cni:Calni_0967 or jpo:G7058_11125 or stg:MGAS15252_0698

26. ATP:tRNA adenylyltransferase, EC 2.7.7.72
   tRNA with a 3' CC + ATP <=> tRNA with a 3' CCA end + PPi + H+  (cytosol)
   Genes: asac:ATHSA_1830 or cni:Calni_0967 or jpo:G7058_11125 or stg:MGAS15252_0698

27. ATP:adenylylsulfate 3'-phosphotransferase, EC 2.7.1.25
   Adenylylselenate + ATP <=> 3'-Phosphoadenylylselenate + ADP + H+  (cytosol)
   Genes: bvl:BF3285c1_0489 or fer:FNB15_04195 or gur:Gura_3828 or rpe:RPE_1761

28. ATP:N-acetyl-D-glucosamine 1-phosphotransferase, EC 2.7.1.162
   N-Acetyl-beta-D-glucosamine + ATP <=> 2-acetamido-2-deoxy-1-O-phosphonato-alpha-D-glucopyranose + ADP + H+  (cytosol)
   Genes: sgn:SGRA_0649 or cgrn:4412665_01849

29. Udp Glucose Nad 6 Oxidoreductase
   H2O + NAD + UDP-glucose => UDPglucuronate + NADH + 4 H+  (cytosol)
   Genes: sst:SSUST3_0748 or stx:MGAS1882_1775 or spa:M6_Spy0483

30. Udp-Glucose:1,2-Diacyl-3-O-(Alpha-D-Glucopyranosyl)-Sn-Glycerol (1->2) Glucosyltransferase, EC 2.4.1.208
   1,2-Diacyl-3-O-(alpha-D-glucopyranosyl)-sn-glycerol + UDP-glucose <=> Glcalpha1->2Glcalpha1->3acyl2Gro + UDP  (cytosol)
   Genes: abae:CL176_09770 or spy:SPy_0515

31. 4-(phosphonooxy)threonine:NAD oxidoreductase, EC 1.1.1.262
   NAD + 4-(Phosphonooxy)-threonine => NADH + CO2 + 3-Amino-2-oxopropyl phosphate  (cytosol)
   Genes: rhj:HZY79_12550

32. 3'(2'),5'-BISPHOSPHATE-NUCLEOTIDASE-RXN, EC 3.1.3.7
   H2O + Adenosine 3-5-bisphosphate => Phosphate + AMP  (cytosol)
   Genes: roc:HF520_08895 or kst:KSMBR1_2007 or dal:Dalk_2742 or stx:MGAS1882_0570

33. Atp:L-Selenomethione S-Adenosyltransferase, EC 2.5.1.6
   Selenomethionine + H2O + ATP <=> Se-Adenosylselenomethionine + Phosphate + PPi + H+  (cytosol)
   Genes: spm:spyM18_1372 or spy:SPy_0538

34. 6-Phospho-Beta-D-Glucosyl-(1->4)-D-Glucose 6-Phosphoglucohydrolase, EC 3.2.1.86
   cellobiose 6-phoshate + H2O <=> beta-D-Glucose + beta-D-Glucose 6-phosphate  (cytosol)
   Genes: stg:MGAS15252_1198 or spj:MGAS2096_Spy0489 or stx:MGAS1882_1019

35. Cyanoglycoside glucohydrolase, EC 3.2.1.21
   Cyanoglycoside + H2O <=> Cyanohydrin + D-Glucose  (cytosol)
   Genes: noa:BKM31_32915

36. B-Galactosidase, EC 3.2.1.108, 3.2.1.23
   Galactose + D-Glucose => LACT + H2O  (cytosol)
   Genes: stg:MGAS15252_1189

37. glutathione-disulfide reductase, EC 1.8.1.7
   NADH + H+ + Oxidized glutathione <=> NAD + 2 GSH  (cytosol)
   Genes: stg:MGAS15252_0655

38. Fructokinase, EC 2.7.1.1, 2.7.1.4
   ATP + D-Fructose <=> ADP + H+ + D-fructose-6-phosphate  (cytosol)
   Genes: stg:MGAS15252_1382

39. Acylphosphatase, EC 3.6.1.7
   H2O + 1,3-Bisphospho-D-glycerate => Phosphate + H+ + 3-Phosphoglycerate  (cytosol)
   Genes: spm:spyM18_0405

40. UDP-N-acetyl-D-glucosamine:protein-O-beta-N-acetyl-D-glucosaminyl transferase, EC 2.4.1.255
   [Protein]-L-serine + UDP-N-acetylglucosamine <=> [Protein]-3-O-(N-acetyl-D-glucosaminyl)-L-serine + UDP  (cytosol)
   Genes: boh:AKI39_10420

41. Nicotinate Nucleotide Pyrophosphate Phosphoribosyltransferase Carboxylating
   3 Quinolinate + H+ + 5 PRPP => 13 CO + 6 PPi + 3 Nicotinate ribonucleotide  (cytosol)
   Genes: stg:MGAS15252_0204

42. rxn03282, EC 1.1.1.1
   5beta-Cholestane-3alpha,7alpha,26-triol + NAD <=> 3alpha,7alpha-Dihydroxy-5beta-cholestan-26-al + NADH + H+  (cytosol)
   Genes: std:SPPN_10495

43. Cofactor Pool
   0.005 Mn2+ + 0.005 Mg + 0.005 Na+ + 0.005 Ca2+ + 0.005 Fe2+ + 0.005 K+ + 0.005 BIOT + 0.005 PAN + 0.005 Pyridoxol + 0.005 Folate + 0.005 Nicotinamide + 0.005 ABEE + 0.005 Riboflavin + 0.005 Thiamin + 0.005 Co2+ + 0.005 Cl- + 0.005 Acetyl-CoA + 0.0005 CoA + 0.0005 FAD + 0.005 NAD + 0.005 NADH + 0.005 NADP + 0.005 NADPH + 0.005 ATP + 0.005 ADP + 0.5 Phosphate + 0.005 PPi + 0.005 GTP + 0.005 GDP => Cofactor Pool  (cytosol)

44. RNA transcription
   0.5 CTP + 0.5 UTP + 2 ATP + 0.5 GTP + H2O => RNA transcription + 2 ADP + 2 Phosphate + PPi  (cytosol)

45. Methenyltetrahydrofolate cyclohydrolase, EC 3.5.4.9
   H2O + 5-Methyltetrahydrofolate => 4 H+ + 10-Formyltetrahydrofolate  (cytosol)

46. mevalonate kinase (ctp)
   CTP + Mevalonic acid <=> H+ + CDP + 5-phosphomevalonate  (cytosol)

47. diacylglycerol kinase (n-C14:0), EC 2.7.1.107
   1,2-Diacyl-sn-glycerol ditetradecanoyl + ATP <=> 1,2-ditetradecanoyl-sn-glycerol 3-phosphate + ADP  (cytosol)

48. CDP-Diacylglycerol pyrophostatase (n-C14:0), EC 3.6.1.26
   CDP-1,2-ditetradecanoylglycerol + H2O <=> CMP + H+ + 1,2-ditetradecanoyl-sn-glycerol 3-phosphate  (cytosol)

49. 1-tetradecanoyl-sn-glycerol 3-phosphate O-acyltransferase (n-C14:0), EC 2.3.1.51
   1-tetradecanoyl-sn-glycerol 3-phosphate + H+ + Myristoyl-ACP <=> 1,2-ditetradecanoyl-sn-glycerol 3-phosphate + ACP  (cytosol)

50. glycerol-3-phosphate acyltransferase (C14:0), EC 2.3.1.15
   Glycerol-3-phosphate + Myristoyl-ACP <=> 1-tetradecanoyl-sn-glycerol 3-phosphate + ACP  (cytosol)

51. Peptidoglycan synthesis
   Undecaprenyl-diphospho-N-acetylmuramoyl-(N-acetylglucosamine)-L-alanyl-gamma-D-glutamyl-L-lysyl-D-alanyl-D-alanine + Undecaprenyl-diphospho-N-acetylmuramoyl--N-acetylglucosamine-L-ala-D-glu-meso-2-6-diaminopimeloyl-D-ala-D-ala + 4 ATP + H2O => generic peptidoglycan (mass) + Bactoprenyl diphosphate + 0.5 D-Alanine + 4 ADP + 4 Phosphate  (cytosol)

52. UDP-N-acetylmuramoyl-L-alanyl-gamma-D-glutamyl-L-lysyl-D-alanyl-D-alanine carboxypeptidase
   H2O + UDPMurAc(oyl-L-Ala-D-gamma-Glu-L-Lys-D-Ala-D-Ala) <=> UDP-N-acetylmuramoyl-L-alanyl-D-glutamyl-L-lysyl-D-alanine + D-Alanine  (cytosol)

53. Udp-N-Acetylmuramoyl-L-Alanyl-Gamma-D-Glutamyl-L-Lysyl-D-Alanyl-D-Alanine Carboxypeptidase, EC 3.4.17.8
   H2O + UDP-N-acetylmuramoyl-L-alanyl-D-glutamyl-L-lysyl-D-alanyl-D-alanine <=> UDP-N-acetylmuramoyl-L-alanyl-D-glutamyl-L-lysyl-D-alanine + D-Alanine  (cytosol)

54. Gram positive cell wall biosynthesis
   0.05 Teichoic acid + 1.5 generic peptidoglycan (mass) => Cell Wall polymer  (cytosol)

55. (S)-2-Aceto-2-hydroxybutanoate pyruvate-lyase (carboxylating), EC 2.2.1.6
   2-Oxobutyrate + 2-Hydroxyethyl-ThPP <=> 2-Aceto-2-hydroxybutanoate + TPP  (cytosol)

56. Lumped Isoleucine Synthesis, EC 1.1.1.86, 4.2.1.9
   2-Aceto-2-hydroxybutanoate + NADPH + H+ <=> H2O + NADP + 3MOP  (cytosol)

57. Benzoate,NADH:oxygen oxidoreductase (1,2-hydroxylating,, EC 1.14.12.10
   Benzoate + NADH + O2 => NAD + CO2 + Catechol  (cytosol)

58. myristoyl-UDP-glucosyltransferase (monoglucosyl)
   UDP-glucose + 1,2-Diacyl-sn-glycerol ditetradecanoyl <=> UDP + Monoglucosyl-1,2 dimyristoylglycerol  (cytosol)

59. Lipid composition
   0.005 Phosphatidylglycerophosphate ditetradecanoyl + 0.005 Phosphatidylglycerophosphate dihexadecanoyl + 0.005 Phosphatidylglycerol dioctadecanoyl + 0.005 Diglucosyl-1,2 dipalmitoylglycerol + 0.005 Diglucosyl-1,2 dimyristoylglycerol + 0.005 Monoglucosyl-1,2 dipalmitoylglycerol + 0.005 Monoglucosyl-1,2 dimyristoylglycerol => Lipid  (cytosol)

60. myristoyl-UDP-glucosyltransferase (diglucosyl)
   UDP-glucose + Monoglucosyl-1,2 dimyristoylglycerol <=> UDP + Diglucosyl-1,2 dimyristoylglycerol  (cytosol)

61. nitrite oxidase
   O2 + 2 Nitrite => 2 Nitrate + 2 H+  (cytosol)

62. Nitrite:Nitrite Oxidoreductase, EC 1.7.6.1
   3 Nitrite <=> H2O + H+ + Nitrate + 2 NO  (cytosol)

63. rxn40643_c, EC 1.14.14.47
   3 Reduced-flavodoxins + 4 O2 + 2 L-Arginine + 4 H+ <=> 2 NO + 3 Oxidized-flavodoxins + 4 H2O + 2 Citrulline  (cytosol)

64. Sodium Pump, EC 3.6.3.9, 7.2.2.l
   H2O [extracellular] + ATP [cytosol] + 2 K+ [extracellular] + 3 Na+ [extracellular] <=> ADP [cytosol] + Phosphate [cytosol] + H+ [cytosol] + 2 K+ [cytosol] + 3 Na+ [cytosol]

65. L-homocysteine hydrogen-sulfide-lyase, EC 4.4.1.2
   Homocysteine <=> H+ + H2S + 2-Aminobut-2-enoate  (cytosol)

66. L Glutamate Ferredoxin Oxidoreductase Transaminating
   10 2-Oxoglutarate + 10 L-Glutamine + 20 H+ + 7 Reducedferredoxin <=> 20 L-Glutamate + 7 Oxidizedferredoxin  (cytosol)

67. DNA replication
   dATP + 0.5 dCTP + TTP + 0.5 dGTP + 4 ATP + H2O => DNA replication + 4 ADP + 4 Phosphate + PPi  (cytosol)

68. palmitoyl-UDP-glucosyltransferase (monoglucosyl)
   1,2-Diacyl-sn-glycerol dihexadecanoyl + UDP-glucose <=> UDP + Monoglucosyl-1,2 dipalmitoylglycerol  (cytosol)

69. palmitoyl-UDP-glucosyltransferase (diglucosyl)
   UDP-glucose + Monoglucosyl-1,2 dipalmitoylglycerol <=> UDP + Diglucosyl-1,2 dipalmitoylglycerol  (cytosol)

70. diacylglycerol kinase (n-C16:0), EC 2.7.1.107
   ATP + 1,2-Diacyl-sn-glycerol dihexadecanoyl <=> ADP + 1,2-dihexadecanoyl-sn-glycerol 3-phosphate  (cytosol)

71. Phospholipase A2 (phosphatidate, n-C16:0) (periplasm), EC 3.1.1.4
   1,2-dihexadecanoyl-sn-glycerol 3-phosphate + H2O <=> 1-hexadecanoyl-sn-glycerol 3-phosphate + H+ + Palmitate  (cytosol)

72. Lysophospholipase L1 (2-acylglycerophosphotidate, n-C16:0) (periplasm), EC 3.1.1.5
   H2O + 1-hexadecanoyl-sn-glycerol 3-phosphate <=> 2 H+ + Glycerol-3-phosphate + Palmitate  (cytosol)

73. Lysophospholipase L1 (2-acylglycerophosphotidate, n-C18:0) (periplasm), EC 3.1.1.5
   H2O + 1-octadecanoyl-sn-glycerol 3-phosphate <=> H+ + Glycerol-3-phosphate + ocdca  (cytosol)

74. Phosphatidylglycerol synthase (n-C16:0), EC 2.7.8.5
   CDP-1,2-dihexadecanoylglycerol + Glycerol-3-phosphate <=> CMP + Phosphatidylglycerophosphate dihexadecanoyl  (cytosol)

75. Phosphatidylglycerol synthase (n-C14:0), EC 2.7.8.5
   Glycerol-3-phosphate + CDP-1,2-ditetradecanoylglycerol <=> CMP + Phosphatidylglycerophosphate ditetradecanoyl  (cytosol)

76. Phospholipase A2 (phosphatidate, n-C18:0) (periplasm), EC 3.1.1.4
   1,2-dioctadecanoyl-sn-glycerol 3-phosphate + H2O <=> ocdca + 1-octadecanoyl-sn-glycerol 3-phosphate + 2 H+  (cytosol)

77. CDP-Diacylglycerol pyrophostatase (n-C16:0), EC 3.6.1.26
   CDP-1,2-dihexadecanoylglycerol + H2O <=> CMP + H+ + 1,2-dihexadecanoyl-sn-glycerol 3-phosphate  (cytosol)

78. Teichoic acid biosynthesis
   N-Acetyl-beta-D-mannosaminyl-1,4-N-acetyl-D- glucosaminyldiphosphoundecaprenol + CDPglycerol => CMP + Teichoic acid  (cytosol)

79. rxn41598_c, EC 1.18.6.2
   40 H2O + 40 ATP + N2 + 12 Reduced-ferredoxins <=> 40 ADP + 40 Phosphate + 2 NH3 + 26 H+ + 3 H2 + 12 Oxidized-ferredoxins  (cytosol)

80. Acetyl-Coa Carboxylase (Biotin-Dependent), EC 6.4.1.2
   Carboxybiotin-carboxyl-carrier protein + Acetyl-CoA <=> Malonyl-CoA + Holo-[carboxylase]  (cytosol)
   Genes: spg:SpyM3_1517 or spg:SpyM3_1518

81. B-Ketoacyl Synthetase (Octadecanoate)
   16 NADPH + Acetyl-CoA + 23 H+ + 8 Malonyl-CoA => 7 H2O + 16 NADP + 9 CoA + 8 CO2 + ocdca  (cytosol)

82. B-Ketoacyl Synthetase (Palmitate, N-C16:0)
   14 NADPH + Acetyl-CoA + 20 H+ + 7 Malonyl-CoA => 6 H2O + 14 NADP + 8 CoA + 7 CO2 + Palmitate  (cytosol)

83. biotin carboxylase, EC 6.3.4.14
   ATP + H2CO3 + Holo-[carboxylase] <=> ADP + Phosphate + H+ + Carboxybiotin-carboxyl-carrier protein  (cytosol)
   Genes: spg:SpyM3_1519

84. cardiolipin hydrolase (periplasm, n-C18:0)
   cardiolipin tetraoctadecanoyl + H2O <=> 1,2-dioctadecanoyl-sn-glycerol 3-phosphate + Phosphatidylglycerol dioctadecanoyl  (cytosol)

85. cardiolipin synthase (periplasmic, n-C18:0)
   2 Phosphatidylglycerol dioctadecanoyl <=> Glycerol + cardiolipin tetraoctadecanoyl  (cytosol)